One subsystem of KBase model GCF_000196255.1, a genome-scale metabolic model of Photobacterium profundum SS9: 18 reactions and 15 genes.
The model file names no subsystems; reactions are grouped by the subsystem or pathway that their identifiers have in BiGG, VMH, KEGG or MetaCyc, so a group may be only a fragment of its pathway.

1. (2S,3S)-3-hydroxy-2-methylbutanoyl-CoA:NAD+ oxidoreductase, EC 1.1.1.178, 1.1.1.35
   NAD + 2-methyl-3-hydroxy-butyryl-CoA <=> NADH + H+ + 2-Methylacetoacetyl-CoA  (cytosol)
   Genes: PBPR_RS04885 and PBPR_RS24005 and PBPR_RS24010 and PBPR_RS00335
   KEGG R04203

2. acetyl-CoA:propanoyl-CoA 2-C-acetyltransferase, EC 2.3.1.16, 2.3.1.9
   Acetyl-CoA + Propionyl-CoA <=> CoA + 2-Methylacetoacetyl-CoA  (cytosol)
   Genes: PBPR_RS24025 or (PBPR_RS00330 and PBPR_RS04880)
   KEGG R00927

3. 2-methylpropanoyl-CoA:enzyme N6-(dihydrolipoyl)lysine S-(2-methylpropanoyl)transferase, EC 2.3.1.168
   Dihydrolipoamide + Isobutyryl-CoA <=> CoA + S-(2-Methylpropionyl)-dihydrolipoamide  (cytosol)
   Genes: PBPR_RS23945
   KEGG R02662

4. rxn07431, EC 1.2.4.4
   Lipoamide + 2-Methyl-1-hydroxypropyl-TPP <=> TPP + S-(2-Methylpropionyl)-dihydrolipoamide  (cytosol)
   Genes: PBPR_RS23940 and PBPR_RS23935
   KEGG R07600

5. rxn07434, EC 1.2.4.4
   TPP + H+ + 3MOP => CO2 + 2-Methyl-1-hydroxybutyl-TPP  (cytosol)
   Genes: PBPR_RS23935 and PBPR_RS23940
   KEGG R07603

6. rxn07435, EC 1.2.4.4
   Lipoamide + 2-Methyl-1-hydroxybutyl-TPP <=> TPP + S-(2-Methylbutanoyl)-dihydrolipoamide-E  (cytosol)
   Genes: PBPR_RS23940 and PBPR_RS23935
   KEGG R07604

7. rxn07433, EC 1.2.4.4
   Lipoamide + 3-Methyl-1-hydroxybutyl-TPP <=> TPP + S-(3-Methylbutanoyl)-dihydrolipoamide-E  (cytosol)
   Genes: PBPR_RS23940 and PBPR_RS23935
   KEGG R07602

8. rxn07430, EC 1.2.4.4
   TPP + H+ + 3-Methyl-2-oxobutanoate => CO2 + 2-Methyl-1-hydroxypropyl-TPP  (cytosol)
   Genes: PBPR_RS23940 and PBPR_RS23935
   KEGG R07599

9. rxn07432, EC 1.2.4.4
   TPP + H+ + 4MOP => CO2 + 3-Methyl-1-hydroxybutyl-TPP  (cytosol)
   Genes: PBPR_RS23940 and PBPR_RS23935
   KEGG R07601

10. 3-methylbutanoyl-CoA:enzyme N6-(dihydrolipoyl)lysine S-(3-methylbutanoyl)transferase, EC 2.3.1.168
   Dihydrolipoamide + Isovaleryl-CoA <=> CoA + S-(3-Methylbutanoyl)-dihydrolipoamide-E  (cytosol)
   Genes: PBPR_RS23945
   KEGG R04097

11. (S)-2-methylbutanoyl-CoA:enzyme N6-(dihydrolipoyl)lysine S-(2-methylbutanoyl)transferase, EC 2.3.1.168
   Dihydrolipoamide + 2-Methylbutyryl-CoA <=> CoA + S-(2-Methylbutanoyl)-dihydrolipoamide-E  (cytosol)
   Genes: PBPR_RS23945
   KEGG R03174

12. L-Isoleucine:2-oxoglutarate aminotransferase, EC 2.6.1.42
   2-Oxoglutarate + L-Isoleucine <=> L-Glutamate + 3MOP  (cytosol)
   Genes: PBPR_RS18225
   KEGG R02199

13. L-Valine:2-oxoglutarate aminotransferase, EC 2.6.1.42, 2.6.1.6
   2-Oxoglutarate + L-Valine <=> L-Glutamate + 3-Methyl-2-oxobutanoate  (cytosol)
   Genes: PBPR_RS18225
   KEGG R01214

14. L-Leucine:2-oxoglutarate aminotransferase, EC 2.6.1.42, 2.6.1.6, 2.6.1.67
   2-Oxoglutarate + L-Leucine <=> L-Glutamate + 4MOP  (cytosol)
   Genes: PBPR_RS18225
   KEGG R01090

15. (S)-3-Hydroxyisobutyryl-CoA hydro-lyase, EC 4.2.1.17
   H2O + Methacrylyl-CoA <=> (S)-3-Hydroxyisobutyryl-CoA  (cytosol)
   Genes: (PBPR_RS24005 and PBPR_RS24010) or (PBPR_RS11880 and PBPR_RS04885 and PBPR_RS19370 and PBPR_RS00335)
   KEGG R04224

16. (2S,3S)-3-Hydroxy-2-methylbutanoyl-CoA hydro-liase, EC 4.2.1.17
   2-methyl-3-hydroxy-butyryl-CoA <=> H2O + Tiglyl-CoA  (cytosol)
   Genes: (PBPR_RS11880 and PBPR_RS04885 and PBPR_RS19370 and PBPR_RS00335) or (PBPR_RS24005 and PBPR_RS24010)
   KEGG R04204

17. Branched-chain acyl-CoA dehydrogenase, EC 1.3.99.12
   FADH2 + Tiglyl-CoA => FAD + H+ + 2-Methylbutyryl-CoA  (cytosol)
   Genes: PBPR_RS24015

18. 3-Methylbutanoyl-CoA:(acceptor) 2,3-oxidoreductase, EC 1.3.8.4, 1.3.99.10, 1.3.99.3
   FADH2 + Dimethylacryloyl-CoA => FAD + H+ + Isovaleryl-CoA  (cytosol)
   Genes: PBPR_RS24035
   KEGG R04095

Genes: PBPR_RS23940, PBPR_RS23935, PBPR_RS24015, PBPR_RS04885, PBPR_RS24005, PBPR_RS24010, PBPR_RS00335, PBPR_RS23945, PBPR_RS18225, PBPR_RS11880, PBPR_RS19370, PBPR_RS24035, PBPR_RS24025, PBPR_RS00330, PBPR_RS04880

Subsystem: Valine, leucine and isoleucine degradation